One subsystem of Lactobacillus paracasei strain RI-194 (Tjmoutinho/Lactobacillus), a genome-scale metabolic model of Lacticaseibacillus paracasei: 3 reactions and 2 genes.
The model file names no subsystems; reactions are grouped by the subsystem or pathway that their identifiers have in BiGG, VMH, KEGG or MetaCyc, so a group may be only a fragment of its pathway.

reaction | equation | compartment | EC | gene rule | PMID
(S)-malate hydro-lyase (fumarate-forming) | L-Malate <=> H2O + Fumarate | cytosol | 4.2.1.2 | 1597__SBML_DOTkSBML_DOT__peg_._1691 | -
3-Carboxy-1-hydroxypropyl-ThPP:lipoamde | Lipoamide + 3-Carboxy-1-hydroxypropyl-ThPP <=> TPP + S-Succinyldihydrolipoamide | cytosol | 1.2.4.2 | 1597__SBML_DOTkSBML_DOT__peg_._911 | -
2-Oxoglutarate:Thiamin diphosphate 2-oxidoreductase(decarboxylating | 2-Oxoglutarate + TPP + H+ => CO2 + 3-Carboxy-1-hydroxypropyl-ThPP | cytosol | 1.2.4.2 | 1597__SBML_DOTkSBML_DOT__peg_._911 | -

Subsystem: Citrate cycle (TCA cycle)